AGORA2 Thermus scotoductus K1 1: Exchange/demand reaction
Organism: Thermus scotoductus K1 1
94 reactions and 87 genes.

reaction | equation | compartment | EC | gene rule | PMID
DM_atp_c_: Demand for ATP, Cytosolic | ATP + H2O -> ADP + H+ + phosphate | cytosol | - | - | -
dreplication: DNA replication | -> DNA replication | cytosol | - | unknown gene and AN926_RS02970 and AN926_RS01835 and AN926_RS07725 and unknown gene and (AN926_RS06120 or AN926_RS01875) and unknown genes and AN926_RS05080 and unknown gene and AN926_RS05110 and unknown gene and AN926_RS10850 and AN926_RS11710 and unknown gene and AN926_RS01385 and unknown genes and AN926_RS06540 and AN926_RS12125 and AN926_RS11015 and AN926_RS11865 | -
pbiosynthesis: Protein biosynthesis | -> Protein biosynthesis | cytosol | - | AN926_RS00905 and AN926_RS11250 and AN926_RS11325 and AN926_RS09940 and AN926_RS11235 and AN926_RS11270 and unknown gene and AN926_RS11230 and AN926_RS02400 and AN926_RS11165 and unknown gene and AN926_RS11195 and AN926_RS08940 and AN926_RS11220 and AN926_RS03610 and AN926_RS08845 and AN926_RS07655 and AN926_RS09935 and AN926_RS04900 and AN926_RS05370 and AN926_RS11315 and AN926_RS11320 and AN926_RS11190 and AN926_RS00990 and AN926_RS02605 and AN926_RS11260 and AN926_RS10600 and AN926_RS06810 and AN926_RS02380 and AN926_RS11285 and unknown gene and AN926_RS08165 and AN926_RS08320 and AN926_RS11245 and AN926_RS11255 and AN926_RS03660 and AN926_RS11280 and AN926_RS12890 and unknown gene and AN926_RS11340 and AN926_RS11275 and AN926_RS11225 and AN926_RS01350 and AN926_RS11170 and AN926_RS11185 and unknown gene and AN926_RS11200 and (AN926_RS12585 or AN926_RS03690) and AN926_RS11240 and AN926_RS04880 and AN926_RS06115 and AN926_RS06805 and AN926_RS11265 and unknown gene and AN926_RS11205 and AN926_RS02690 and AN926_RS03555 and AN926_RS11210 and unknown gene and AN926_RS03020 and AN926_RS00535 and AN926_RS00800 and AN926_RS12795 and unknown gene and AN926_RS06095 and AN926_RS12415 and AN926_RS11215 and AN926_RS10410 and AN926_RS12410 and unknown genes and AN926_RS02695 and AN926_RS08330 and AN926_RS02405 and AN926_RS11310 and unknown gene and AN926_RS02410 | -
rtranscription: RNA transcription | -> RNA transcription | cytosol | - | unknown genes and AN926_RS05055 and unknown gene and AN926_RS00265 and AN926_RS00270 and AN926_RS09030 and AN926_RS04895 and unknown genes and AN926_RS10660 | -
Boundary reactions, cytosol, leaves the system: 4-Hydroxy-benzyl alcohol; L-homocysteine.
Boundary reactions, cytosol, both ways: 4,5-dihydroxy-2,3-pentanedione; Produced biomass; Peptidoglycan polymer (n-1 subunits).
Boundary reactions, extracellular space, both ways: meso-2,6-Diaminoheptanedioate; (3,4-dihydroxyphenyl)acetate; 3-Hydroxyphenylacetate; 4-hydroxybenzoate; L-alanyl-L-aspartate; L-alanyl-L-glutamine; L-alanyl-L-glutamate; L-alanylglycine; L-alanyl-L-histidine; L-alanyl-L-leucine; L-alanyl-L-threonine; L-asparagine; Biotin; benzoate; Benzamide; calcium(2+); Cadmium; L-cysteinylglycine; chorismate; Citrate; Chloride; Carbon dioxide; Co2+; Cu2+; Cytidine; Fe2+; Fe3+; Folate; D-Fructose; D-Galactose; D-glucose; Glycine; Glycyl-L-asparagine; Glycyl-L-aspartate; Glycerol; Glycerol 3-phosphate; Gly-Cys; Glycyl-L-glutamine; Glycyl-L-glutamate; Glycylleucine; Glycyl-L-methionine; Glycylphenylalanine; Glycylproline; Glycyl-L-tyrosine; Guanosine; proton; Water; Hg2+; L-histidine; L-isoleucine; potassium; L-leucine; Maltose; Maltohexaose; maltotriose; L-methionine; L-methionyl-L-alanine; magnesium; Mn2+; Menaquinone 7; Sodium; Ammonium; NMN; O2; octadecanoate (n-C18:0); Ornithine; Lead; Protoheme; hydrogenphosphate; (R)-Pantothenate; L-proline; Putrescine; Pyruvate; Riboflavin; L-serine; Siroheme; sulfate; Spermidine; Succinate; Thiamin; Thymidine; L-tryptophan; Uridine; L-valine; Zinc.

Genes: AN926_RS02970, AN926_RS01835, AN926_RS07725, AN926_RS06120, AN926_RS01875, AN926_RS05080, AN926_RS05110, AN926_RS10850, AN926_RS11710, AN926_RS01385, AN926_RS06540, AN926_RS12125, AN926_RS11015, AN926_RS11865, AN926_RS00905, AN926_RS11250, AN926_RS11325, AN926_RS09940, AN926_RS11235, AN926_RS11270, AN926_RS11230, AN926_RS02400, AN926_RS11165, AN926_RS11195, AN926_RS08940, AN926_RS11220, AN926_RS03610, AN926_RS08845, AN926_RS07655, AN926_RS09935, AN926_RS04900, AN926_RS05370, AN926_RS11315, AN926_RS11320, AN926_RS11190, AN926_RS00990, AN926_RS02605, AN926_RS11260, AN926_RS10600, AN926_RS06810, AN926_RS02380, AN926_RS11285, AN926_RS08165, AN926_RS08320, AN926_RS11245, AN926_RS11255, AN926_RS03660, AN926_RS11280, AN926_RS12890, AN926_RS11340, AN926_RS11275, AN926_RS11225, AN926_RS01350, AN926_RS11170, AN926_RS11185, AN926_RS11200, AN926_RS12585, AN926_RS03690, AN926_RS11240, AN926_RS04880, AN926_RS06115, AN926_RS06805, AN926_RS11265, AN926_RS11205, AN926_RS02690, AN926_RS03555, AN926_RS11210, AN926_RS03020, AN926_RS00535, AN926_RS00800, AN926_RS12795, AN926_RS06095, AN926_RS12415, AN926_RS11215, AN926_RS10410, AN926_RS12410, AN926_RS02695, AN926_RS08330, AN926_RS02405, AN926_RS11310, AN926_RS02410, AN926_RS05055, AN926_RS00265, AN926_RS00270, AN926_RS09030, AN926_RS04895, AN926_RS10660